One subsystem of AGORA2 Campylobacter coli Z163, a genome-scale metabolic model of Campylobacter coli Z163, version 2.01: 6 reactions and 9 genes.

1. 3, 4-Dihydroxyphenylethyleneglycol:NAD+ Oxidoreductase, EC 1.1.1.1
   3,4-Dihydroxymandelaldehyde + H+ + NADH <-> 3,4-Dihydroxyphenylethyleneglycol + NAD+  (cytosol)
   Genes: CCO100_RS05890 or WP_002786559.1

2. Arogenate dehydrogenase (NAD+), EC 1.3.1.43
   L-Arogenate + NAD+ <-> CO2 + NADH + L-tyrosine  (cytosol)
   Genes: 887314.3.227_24.peg

3. 2-iminoacetate synthase
   S-Adenosyl-L-methionine + NADPH + L-tyrosine <-> 5-Deoxyadenosine + H+ + Iminoglycine + L-methionine + NADP+ + p-Cresol  (cytosol)
   Genes: 887314.3.1041.peg

4. Tyrosine Transaminase, EC 2.6.1.1, 2.6.1.5, 2.6.1.57, 2.6.1.9
   2-Oxoglutarate + L-tyrosine <-> 3-(4-hydroxyphenyl)pyruvate + L-glutamate  (cytosol)
   Genes: 887314.3.104_17_20.peg or 887314.3.104_17_20.peg or 887314.3.1226_21.peg or 887314.3.290_21.peg

5. prephenate dehydrogenase, EC 1.3.1.12
   NAD+ + Prephenate -> 3-(4-hydroxyphenyl)pyruvate + CO2 + NADH  (cytosol)
   Genes: 887314.3.227_24.peg

6. PrephenateNADP+ oxidoreductase(decarboxylating), EC 1.3.1.13
   NADP+ + Prephenate -> 3-(4-hydroxyphenyl)pyruvate + CO2 + NADPH  (cytosol)
   Genes: CCO100_RS07575 or FOC43_RS06820 [WP_002778665.1]

Genes: 887314.3.1041.peg, CCO100_RS05890, WP_002786559.1, 887314.3.227_24.peg, CCO100_RS07575, FOC43_RS06820, 887314.3.104_17_20.peg, 887314.3.1226_21.peg, 887314.3.290_21.peg

Subsystem: Tyrosine metabolism